Pathway: Methane metabolism - Arthrobacter sp. TES
KEGG pathway artt00680
Organism: Arthrobacter sp. TES (Prokaryotes > Bacteria > Actinomycetota > Arthrobacter)
Genes are placed on KEGG's reference pathway by orthology. The organism may not use every step.
Only part of this genome's gene assignments is listed here.
Class: Metabolism > Energy metabolism

Formaldehyde assimilation, ribulose monophosphate pathway (module M00345, complete in this genome)
Step 1: D-Ribulose 5-phosphate + Formaldehyde <=> D-arabino-Hex-3-ulose 6-phosphate (R05338, EC 4.1.2.43). Catalysed by 3-hexulose-6-phosphate synthase: hxlA (IG195_08225).
Step 2: D-arabino-Hex-3-ulose 6-phosphate <=> D-Fructose 6-phosphate (R05339, EC 5.3.1.27). Catalysed by 6-phospho-3-hexuloisomerase: hxlB (IG195_08220).
Step 3: D-Fructose 6-phosphate => D-Fructose 1,6-bisphosphate. Reaction R00756.
Step 4: D-Fructose 1,6-bisphosphate <=> D-Glyceraldehyde 3-phosphate. D-Fructose 1,6-bisphosphate <=> Glycerone phosphate + D-Glyceraldehyde 3-phosphate (R01068, EC 4.1.2.13). Catalysed by fructose-bisphosphate aldolase, class II: IG195_01500.

Serine biosynthesis, glycerate-3P => serine (module M00020, partly present)
Step 1: 3-Phospho-D-glycerate => 3-Phosphonooxypyruvate. 3-Phospho-D-glycerate + NAD+ <=> 3-Phosphonooxypyruvate + NADH + H+ (R01513, EC 1.1.1.95). Catalysed by D-3-phosphoglycerate dehydrogenase / 2-oxoglutarate reductase: IG195_18410.
Step 2: 3-Phosphonooxypyruvate => O-Phospho-L-serine. Reaction R04173.
Step 3: O-Phospho-L-serine => L-Serine. O-Phospho-L-serine + H2O <=> L-Serine + Orthophosphate (R00582, EC 3.1.3.3). Catalysed by phosphoserine phosphatase: serB (IG195_17535).

Further reactions
Glycine => L-Serine. 5,10-Methylenetetrahydrofolate + Glycine + H2O <=> Tetrahydrofolate + L-Serine (R00945, EC 2.1.2.1). Catalysed by glycine hydroxymethyltransferase: IG195_08925.
2-Phospho-D-glycerate <=> Phosphoenolpyruvate. 2-Phospho-D-glycerate <=> Phosphoenolpyruvate + H2O (R00658, EC 4.2.1.11). Catalysed by enolase 1/2/3: eno (IG195_02350), eno (IG195_20455).
Phosphoenolpyruvate => Oxaloacetate. Orthophosphate + Oxaloacetate <=> H2O + Phosphoenolpyruvate + CO2 (R00345, EC 4.1.1.31). Catalysed by phosphoenolpyruvate carboxylase: ppc (IG195_04605).
Acetyl phosphate <=> Acetyl-CoA. Acetyl-CoA + Orthophosphate <=> CoA + Acetyl phosphate (R00230, EC 2.3.1.8). Catalysed by phosphate acetyltransferase: pta (IG195_18460).
Acetate <=> Acetyl-CoA. ATP + Acetate + CoA <=> AMP + Diphosphate + Acetyl-CoA (R00235, EC 6.2.1.1). Catalysed by acetyl-CoA synthetase: IG195_05540.
D-Fructose 1,6-bisphosphate => D-Fructose 6-phosphate. D-Fructose 1,6-bisphosphate + H2O <=> D-Fructose 6-phosphate + Orthophosphate (R00762, EC 3.1.3.11). Catalysed by fructose-1,6-bisphosphatase II: glpX (IG195_02170).
L-Serine => 5,10-Methylenetetrahydromethanopterin. L-Serine + 5,6,7,8-Tetrahydromethanopterin <=> 5,10-Methylenetetrahydromethanopterin + Glycine + H2O (R09099, EC 2.1.2.1). Catalysed by glycine hydroxymethyltransferase: IG195_08925.
Pyruvate => Phosphoenolpyruvate. ATP + Pyruvate + H2O <=> AMP + Phosphoenolpyruvate + Orthophosphate (R00199, EC 2.7.9.2). Catalysed by pyruvate, water dikinase: ppsA (IG195_18050).
Formaldehyde => Formate. Formaldehyde + NAD+ + H2O <=> Formate + NADH + H+ (R00604, EC 1.2.1.46). Catalysed by glutathione-independent formaldehyde dehydrogenase: fdhA (IG195_05705).
S-(Hydroxymethyl)glutathione => S-Formylglutathione. S-(Hydroxymethyl)glutathione + NAD+ <=> S-Formylglutathione + NADH + H+ (R06983, EC 1.1.1.284). Catalysed by S-(hydroxymethyl)glutathione dehydrogenase / alcohol dehydrogenase: IG195_15795.

Modules complete in this genome
Formaldehyde assimilation, ribulose monophosphate pathway (M00345)
